SRR9275225.asm1 (Gibbons-Lab/2021_microbiome_course_data): Oxidative Phosphorylation
Organism: an organism or community that the file does not name
13 reactions and 18 genes.
The model file names no subsystems; reactions are grouped by the subsystem or pathway that their identifiers have in BiGG, VMH, KEGG or MetaCyc, so a group may be only a fragment of its pathway.

1. ATP synthase (four protons for one ATP) (periplasm) (ATPS4rpp), EC 3.6.3.14
   ADP [cytosol] + 4 H+ [periplasm] + Phosphate [cytosol] ⇌ ATP [cytosol] + H2O [cytosol] + 3 H+ [cytosol]
   Genes: (k141_36_13 and k141_36_7 and k141_36_9) or (k141_36_7 and k141_36_8 and k141_36_9) or (k141_36_13 and k141_36_7 and k141_36_8 and k141_36_9)

2. Calcium transport via ABC system (CA2abc), EC 3.6.3.8
   ATP [cytosol] + Calcium [extracellular space] + H2O [cytosol] → ADP [cytosol] + Calcium [cytosol] + H+ [cytosol] + Phosphate [cytosol]
   Genes: k141_0_1 or k141_61_122

3. Cytochrome oxidase bd (menaquinol-8: 2 protons) (periplasm) (CYTBD2pp)
   2 H+ [cytosol] + Menaquinol 8 [cytosol] + 0.5 O2 [cytosol] → H2O [cytosol] + 2 H+ [periplasm] + Menaquinone 8 [cytosol]
   Genes: k141_14_2 and k141_37_13

4. NADH dehydrogenase (ubiquinone-8 ) (NADH5)
   H+ + NADH + Ubiquinone-8 → NAD+ + Ubiquinol-8  (cytosol)
   Genes: k141_71_47

5. NADPH Quinone Reductase (Ubiquinone-8) (NADPHQR2)
   H+ + NADPH + Ubiquinone-8 → NADP+ + Ubiquinol-8  (cytosol)
   Genes: k141_71_47

6. NAD transhydrogenase (NADTRHD), EC 1.6.1.1, 1.6.1.2, 1.6.1.3
   NAD+ + NADPH → NADH + NADP+  (cytosol)
   Genes: k141_38_83 or (k141_38_83 and k141_38_85) or (k141_38_83 and k141_38_84 and k141_38_85)

7. Polyphosphate kinase (PPK)
   ATP + Phosphate → ADP + Diphosphate  (cytosol)
   Genes: k141_11_14 or k141_32_28

8. Polyphosphate kinase (PPK2)
   ATP + Diphosphate → ADP + Inorganic triphosphate  (cytosol)
   Genes: k141_11_14 or k141_32_28

9. Succinate dehyrdogenase (SUCD4)
   FADH2 + Ubiquinone-8 → FAD + Ubiquinol-8  (cytosol)
   Genes: k141_33_15

10. Succinate dehydrogenase (irreversible) (SUCDi)
   Ubiquinone-8 + Succinate → Fumarate + Ubiquinol-8  (cytosol)
   Genes: k141_33_15

11. Tetrathionate Dehydrogenase ubiquinone 8  periplasm (TETDHpp3)
   Ubiquinol-8 [cytosol] + Tetrathionate [periplasm] → 2 H+ [periplasm] + Ubiquinone-8 [cytosol] + 2 Thiosulfate [periplasm]

12. NAD(P) transhydrogenase (periplasm) (THD2pp), EC 1.6.1.1
   2 H+ [periplasm] + NADH [cytosol] + NADP+ [cytosol] → 2 H+ [cytosol] + NAD+ [cytosol] + NADPH [cytosol]
   Genes: k141_38_83 and k141_38_85

13. Thioredoxin reductase (NADPH) (TRDR), EC 1.6.4.5, 1.8.1.9
   H+ + NADPH + Oxidized thioredoxin → NADP+ + Reduced thioredoxin  (cytosol)
   Genes: k141_23_39 or k141_23_6 or k141_60_21 or (k141_23_39 and k141_60_21)

Genes: k141_36_13, k141_36_7, k141_36_9, k141_36_8, k141_0_1, k141_61_122, k141_14_2, k141_37_13, k141_71_47, k141_38_83, k141_38_85, k141_38_84, k141_11_14, k141_32_28, k141_33_15, k141_23_39, k141_23_6, k141_60_21